Fatty acid biosynthesis in an organism or community that the file does not name
Subsystem of ModelinRefCondition_lipidX_c (bgoli/cbmpy-dev), a genome-scale metabolic model of an organism or community that the file does not name. It holds 30 reactions.
The model file names no subsystems; reactions are grouped by the subsystem or pathway that their identifiers have in BiGG, VMH, KEGG or MetaCyc, so a group may be only a fragment of its pathway.

- 2 H+ + O2 + Octadecanoyl-ACP (n-C18_0ACP) + 2 Reduced ferredoxin => 2 H2O + cis-octadec-9-enoyl-[acyl-carrier protein] (n-C18_1) + 2 Oxidized ferredoxin in the cytosol. stearoyl-CoA desaturase (delta-9 desaturase), no gene assigned.
- cis-octadec-9-enoyl-[acyl-carrier protein] (n-C18_1) + Glycerol 3-phosphate => acyl carrier protein + 1-octadec-9-enoyl-sn-glycerol 3-phosphate in the cytosol. glycerol-3-phosphate acyltransferase (C18_1), no gene assigned.
- 1-octadec-9-enoyl-sn-glycerol 3-phosphate + cis-octadec-9-enoyl-[acyl-carrier protein] (n-C18_1) => acyl carrier protein + 1,2-dioctadec-9-enoyl-sn-glycerol 3-phosphate in the cytosol. 1-octadec-enoyl-sn-glycerol 3-phosphate O-acyltransferase (n-C18_1), no gene assigned.
- H+ + 1,2-dioctadec-9-enoyl-sn-glycerol 3-phosphate + CTP => Diphosphate + CDP-1,2-dioctadec-9-enoylglycerol in the cytosol. CDP-diacylglycerol synthetase (n-C18_1), no gene assigned.
- CDP-1,2-dioctadec-9-enoylglycerol + Glycerol 3-phosphate => H+ + CMP + Phosphatidylglycerophosphate (dioctadec-9-enoyl, n-C18_1) in the cytosol. Phosphatidylglycerol synthase (n-C18_1), no gene assigned.
- H2O + Phosphatidylglycerophosphate (dioctadec-9-enoyl, n-C18_1) => Phosphate + Phosphatidylglycerol (dioctadec-9-enoyl, n-C18_1) in the cytosol. phosphatidylglycerol phosphate phosphatase (n-C18_1), no gene assigned.
- 2 H+ + O2 + cis-octadec-9-enoyl-[acyl-carrier protein] (n-C18_1) + 2 Reduced ferredoxin => 2 H2O + linoleoyl-ACP (n-C18_2ACP) + 2 Oxidized ferredoxin in the cytosol. stearoyl-CoA desaturase (delta-12 desaturase), no gene assigned.
- 2 H+ + O2 + linoleoyl-ACP (n-C18_2ACP) + 2 Reduced ferredoxin => 2 H2O + G-linolenoilACP + 2 Oxidized ferredoxin in the cytosol. stearoyl-CoA desaturase (delta-6 desaturase), no gene assigned.
- 1-octadec-6-9-12trienoyl-sn-glycerol 3-phosphate + G-linolenoilACP => acyl carrier protein + 1,2-dioctadec-6-9-12-trienoyl-sn-glycerol 3-phosphate in the cytosol. 1-octadec-enoyl-sn-glycerol 3-phosphate O-acyltransferase (n-C18_3), no gene assigned.
- H+ + 1,2-dioctadec-6-9-12-trienoyl-sn-glycerol 3-phosphate + CTP => Diphosphate + CDP-1,2-dioctadec-6-9-12-trienoylglycerol in the cytosol. CDP-diacylglycerol synthetase (n-C18_3), no gene assigned.
- CDP-1,2-dioctadec-6-9-12-trienoylglycerol + Glycerol 3-phosphate => H+ + CMP + Phosphatidylglycerophosphate (dioctadec-6-9-12-trienoyl, n-C18_3) in the cytosol. Phosphatidylglycerol synthase (n-C18_3), no gene assigned.
- H2O + Phosphatidylglycerophosphate (dioctadec-6-9-12-trienoyl, n-C18_3) => Phosphate + Phosphatidylglycerol (dioctadec-6-9-12-trienoyl, n-C18_3) in the cytosol. phosphatidylglycerol phosphate phosphatase (n-C18_3), no gene assigned.
- G-linolenoilACP + Glycerol 3-phosphate => acyl carrier protein + 1-octadec-6-9-12trienoyl-sn-glycerol 3-phosphate in the cytosol. glycerol-3-phosphate acyltransferase (C18_4), no gene assigned.
- 1-octadec-9-12-dienoyl-sn-glycerol 3-phosphate + linoleoyl-ACP (n-C18_2ACP) => acyl carrier protein + 1,2-dioctadec-9-12-dienoyl-sn-glycerol 3-phosphate in the cytosol. 1-octadec-enoyl-sn-glycerol 3-phosphate O-acyltransferase (n-C18_2), no gene assigned.
- H+ + 1,2-dioctadec-9-12-dienoyl-sn-glycerol 3-phosphate + CTP => Diphosphate + CDP-1,2-dioctadec-9-12-dienoylglycerol in the cytosol. CDP-diacylglycerol synthetase (n-C18_2), no gene assigned.
- CDP-1,2-dioctadec-9-12-dienoylglycerol + Glycerol 3-phosphate => H+ + CMP + Phosphatidylglycerophosphate (dioctadec-9-12-dienoyl, n-C18_2) in the cytosol. Phosphatidylglycerol synthase (n-C18_2), no gene assigned.
- H2O + Phosphatidylglycerophosphate (dioctadec-9-12-dienoyl, n-C18_2) => Phosphate + Phosphatidylglycerol (dioctadec-9-12-dienoyl, n-C18_2) in the cytosol. phosphatidylglycerol phosphate phosphatase (n-C18_2), no gene assigned.
- 2 H+ + O2 + linoleoyl-ACP (n-C18_2ACP) + 2 Reduced ferredoxin => 2 H2O + 2 Oxidized ferredoxin + A-lineloyl-ACP (n-C18_3ACP) in the cytosol. stearoyl-CoA desaturase (delta-15 desaturase), no gene assigned.
- A-lineloyl-ACP (n-C18_3ACP) + Glycerol 3-phosphate => acyl carrier protein + 1-octadec-9-12-15-trienoyl-sn-glycerol 3-phosphate in the cytosol. glycerol-3-phosphate acyltransferase (C18_3), no gene assigned.
- A-lineloyl-ACP (n-C18_3ACP) + 1-octadec-9-12-15-trienoyl-sn-glycerol 3-phosphate => acyl carrier protein + 1,2-dioctadec-9-12-15-trienoyl-sn-glycerol 3-phosphate in the cytosol. 1-octadec-enoyl-sn-glycerol 3-phosphate O-acyltransferase (n-C18_3), no gene assigned.
- H+ + 1,2-dioctadec-9-12-15-trienoyl-sn-glycerol 3-phosphate + CTP => Diphosphate + CDP-1,2-dioctadec-9-12-15-trienoylglycerol in the cytosol. CDP-diacylglycerol synthetase (n-C18_3), no gene assigned.
- CDP-1,2-dioctadec-9-12-15-trienoylglycerol + Glycerol 3-phosphate => H+ + CMP + Phosphatidylglycerophosphate (dioctadec-9-12-15-trienoyl, n-C18_3) in the cytosol. Phosphatidylglycerol synthase (n-C18_3), no gene assigned.
- H2O + Phosphatidylglycerophosphate (dioctadec-9-12-15-trienoyl, n-C18_3) => Phosphate + Phosphatidylglycerol (dioctadec-9-12-15-trienoyl, n-C18_3) in the cytosol. phosphatidylglycerol phosphate phosphatase (n-C18_3), no gene assigned.
- 2 H+ + O2 + 2 Reduced ferredoxin + A-lineloyl-ACP (n-C18_3ACP) => 2 H2O + OctadecatetraenoilACP + 2 Oxidized ferredoxin in the cytosol. stearoyl-CoA desaturase (delta-6 desaturase), no gene assigned.
- OctadecatetraenoilACP + Glycerol 3-phosphate => acyl carrier protein + 1-octadec-6-9-12-15-tetraenoyl-sn-glycerol 3-phosphate in the cytosol. glycerol-3-phosphate acyltransferase (C18_3), no gene assigned.
- 1-octadec-6-9-12-15-tetraenoyl-sn-glycerol 3-phosphate + OctadecatetraenoilACP => acyl carrier protein + 1,2-dioctadec-6-9-12-15-tetraenoyl-sn-glycerol 3-phosphate in the cytosol. 1-octadec-enoyl-sn-glycerol 3-phosphate O-acyltransferase (n-C18_4), no gene assigned.
- H+ + 1,2-dioctadec-6-9-12-15-tetraenoyl-sn-glycerol 3-phosphate + CTP => Diphosphate + CDP-1,2-dioctadec-6-9-12-15-tetraenoylglycerol in the cytosol. CDP-diacylglycerol synthetase (n-C18_4), no gene assigned.
- CDP-1,2-dioctadec-6-9-12-15-tetraenoylglycerol + Glycerol 3-phosphate => H+ + CMP + Phosphatidylglycerophosphate (dioctadec-6-9-12-15-tetraenoyl, n-C18_4) in the cytosol. Phosphatidylglycerol synthase (n-C18_4), no gene assigned.
- H2O + Phosphatidylglycerophosphate (dioctadec-6-9-12-15-tetraenoyl, n-C18_4) => Phosphate + Phosphatidylglycerol (dioctadec-6-9-12-15-tetraenoyl, n-C18_4) in the cytosol. phosphatidylglycerol phosphate phosphatase (n-C18_4), no gene assigned.
- linoleoyl-ACP (n-C18_2ACP) + Glycerol 3-phosphate => acyl carrier protein + 1-octadec-9-12-dienoyl-sn-glycerol 3-phosphate in the cytosol. glycerol-3-phosphate acyltransferase (C18_2), no gene assigned.